Pathway: Nucleotide excision repair - Burkholderia pseudomallei MSHR511
KEGG pathway bpsm03420
Organism: Burkholderia pseudomallei MSHR511 (Prokaryotes > Bacteria > Betaproteobacteria > Burkholderia)
Derived from the reference map by orthology, which does not show that the pathway is active here.
Class: Genetic Information Processing > Replication and repair

Nucleotide excision repair (NER) is a mechanism to recognize and repair bulky DNA damage caused by compounds, environmental carcinogens, and exposure to UV-light. In humans hereditary defects in the NER pathway are linked to at least three diseases: xeroderma pigmentosum (XP), Cockayne syndrome (CS), and trichothiodystrophy (TTD). The repair of damaged DNA involves at least 30 polypeptides within two different sub-pathways of NER known as transcription-coupled repair (TCR-NER) and global genome repair (GGR-NER). TCR refers to the expedited repair of lesions located in the actively transcribed strand of genes by RNA polymerase II (RNAP II). In GGR-NER the first step of damage recognition involves XPC-hHR23B complex together with XPE complex (in prokaryotes, uvrAB complex). The following steps of GGR-NER and TCR-NER are similar.

## Genes
- mfd (BBQ_1238): transcription-repair coupling factor [K03723; EC 5.6.2.4]
- uvrA (BBQ_3685): excinuclease ABC subunit A [K03701]
- uvrA (BBQ_2859): excinuclease ABC subunit A [K03701]
- uvrB (BBQ_5836): excinuclease ABC subunit B [K03702]
- uvrC (BBQ_887): excinuclease ABC subunit C [K03703]
- BBQ_1850: uvrD/REP helicase N-terminal domain protein [K03657; EC 5.6.2.4]
- polA (BBQ_4366): DNA polymerase I [K02335; EC 2.7.7.7]
- ligA (BBQ_1171): DNA ligase, NAD-dependent [K01972; EC 6.5.1.2]
- BBQ_5280: DEAD_2 family protein [K10844; EC 5.6.2.3]
